Aminoacyl-tRNA biosynthesis in Opitutus terrae (strain DSM 11246 / PB90-1)
Subsystem of Path2Models BMID000000141851, a genome-scale metabolic model of Opitutus terrae (strain DSM 11246 / PB90-1). It holds 26 reactions and 52 genes.
The model assigns no subsystems; reactions are grouped by the KEGG pathway of their KEGG reaction, so a group may be only a fragment of its pathway. Arrows are two-way because the pipeline did not curate directions.

reaction | equation | compartment | EC | gene rule | PMID
10-Formyltetrahydrofolate:L-methionyl-tRNA N-formyltransferase | (6S)-5,6,7,8-tetrahydrofolate + N-formylmethionyl-tRNA(fMet) <=> 10-formyltetrahydrofolate(2-) + Met-tRNA(Met) | intracellular | 2.1.2.9 | Oter_1412 or Oter_2842 | -
L-Methionine:tRNAMet ligase (AMP-forming) | H(+) + diphosphate(3-) + AMP + Met-tRNA(Met) <=> ATP + L-methionine zwitterion + tRNA(Met) | intracellular | 6.1.1.10 | Oter_3650 or MetaCyc_GHBR_3715_MONOMER | -
L-Cysteine:tRNA(Cys) ligase (AMP-forming) | H(+) + ATP + L-cysteine zwitterion + tRNA(Cys) <=> diphosphate(3-) + AMP + L-cysteinyl-tRNA(Cys) | intracellular | 6.1.1.16 | Oter_2485 or MetaCyc_GHBR_2536_MONOMER | -
L-glutamate:tRNA(Glu) ligase (AMP-forming) | ATP + L-glutamate + tRNA(Glu) <=> diphosphate(3-) + AMP + L-glutamyl-tRNA(Glu) | intracellular | 6.1.1.17, 6.1.1.24 | Oter_2388 or Oter_2646 or MetaCyc_GHBR_2439_MONOMER or MetaCyc_GHBR_2699_MONOMER | -
Glu-tRNA(Gln):L-glutamine amido-ligase(ADP-forming) | H2O + ATP + L-glutamine zwitterion + L-glutamyl-tRNA(Glu) <=> 2 H(+) + ADP + L-glutamate + Gln-tRNA(Gln) + phosphate | intracellular | 6.3.5.7 | Oter_2359 or Oter_2360 or Oter_2361 or Oter_3581 or MetaCyc_GHBR_2410_MONOMER or MetaCyc_GHBR_2412_MONOMER | -
L-Glutamine:tRNA(Gln) ligase (AMP-forming) | H(+) + diphosphate(3-) + AMP + Gln-tRNA(Gln) <=> ATP + L-glutamine zwitterion + tRNA(Gln) | intracellular | 6.1.1.18 | Oter_3674 or MetaCyc_GHBR_3739_MONOMER | -
Asp-tRNA(Asn):L-glutamine amido-ligase (ADP-forming) | H2O + ATP + L-glutamine zwitterion + L-aspartyl-tRNA(Asn) <=> 2 H(+) + ADP + L-glutamate + Asn-tRNA(Asn) + phosphate | intracellular | 6.3.5.6 | Oter_2359 or Oter_2360 or Oter_2361 or Oter_3581 or MetaCyc_GHBR_2410_MONOMER or MetaCyc_GHBR_2412_MONOMER | -
L-Asparagine:tRNA(Asn) ligase (AMP-forming) | H(+) + diphosphate(3-) + AMP + Asn-tRNA(Asn) <=> L-asparagine zwitterion + ATP + tRNA(Asn) | intracellular | 6.1.1.22 | Oter_3724 or MetaCyc_GHBR_3788_MONOMER | -
L-Aspartate:tRNAAsp ligase (AMP-forming) | ATP + L-aspartate(1-) + tRNA(Asn) <=> diphosphate(3-) + AMP + L-aspartyl-tRNA(Asn) | intracellular | 6.1.1.-, 6.1.1.23 | MetaCyc_GHBR_3788_MONOMER | -
L-Aspartate:tRNA(Asp) ligase (AMP-forming) | ATP + L-aspartate(1-) + tRNA(Asp) <=> diphosphate(3-) + AMP + L-aspartyl-tRNA(Asn) | intracellular | 6.1.1.12, 6.1.1.23 | Oter_2475 or MetaCyc_GHBR_2526_MONOMER | -
L-Isoleucine:tRNA(Ile) ligase (AMP-forming) | H(+) + diphosphate(3-) + AMP + L-isoleucyl-tRNA(Ile) <=> L-isoleucine zwitterion + ATP + tRNA(Ile) | intracellular | 6.1.1.5 | Oter_2693 or MetaCyc_GHBR_2746_MONOMER | -
L-Histidine:tRNA(His) ligase (AMP-forming) | H(+) + diphosphate(3-) + AMP + L-histidyl-tRNA(His) <=> L-histidine zwitterion + ATP + tRNA(His) | intracellular | 6.1.1.21 | Oter_2655 or MetaCyc_GHBR_2708_MONOMER | -
L-Phenylalanine:tRNA(Ala) ligase (AMP-forming) | H(+) + diphosphate(3-) + AMP + L-phenylalanyl-tRNA(Phe) <=> ATP + tRNA(Phe) + L-phenylalanine | intracellular | 6.1.1.20 | Oter_2356 or Oter_2358 or MetaCyc_GHBR_2407_MONOMER or MetaCyc_GHBR_2409_MONOMER | -
L-Arginine:tRNA(Arg) ligase (AMP-forming) | 2 H(+) + diphosphate(3-) + AMP + Arg-tRNA(Arg) <=> ATP + L-argininium(1+) + tRNA(Arg) | intracellular | 6.1.1.19 | Oter_2566 or MetaCyc_GHBR_2619_MONOMER | -
glycine:tRNA(Gly) ligase (AMP-forming) | H(+) + diphosphate(3-) + AMP + glycyl-tRNA(Gly) <=> glycine + ATP + tRNA(Gly) | intracellular | 6.1.1.14 | Oter_1000 or MetaCyc_GHBR_1009_MONOMER | -
L-Serine:tRNA(Ser) ligase (AMP-forming) | H(+) + diphosphate(3-) + AMP + L-seryl-tRNA(Ser) <=> ATP + L-serine + tRNA(Ser) | intracellular | 6.1.1.11 | Oter_2731 or MetaCyc_GHBR_2785_MONOMER | -
L-serine:tRNASec ligase (AMP-forming) | H(+) + ATP + L-serine + tRNA(Sec) <=> diphosphate(3-) + AMP + L-seryl-tRNA(Sec) | intracellular | 6.1.1.11 | Oter_2731 or MetaCyc_GHBR_2785_MONOMER | -
L-Valine:tRNAVal ligase (AMP-forming) | H(+) + diphosphate(3-) + AMP + L-valyl-tRNA(Val) <=> L-valine zwitterion + ATP + tRNA(Val) | intracellular | 6.1.1.9 | Oter_2006 or MetaCyc_GHBR_2047_MONOMER | -
L-Alanine:tRNA(Ala) ligase (AMP-forming) | H(+) + diphosphate(3-) + AMP + Ala-tRNA(Ala) <=> ATP + L-alanine zwitterion + tRNA(Ala) | intracellular | 6.1.1.7 | Oter_3838 or MetaCyc_GHBR_3904_MONOMER | -
L-Lysine:tRNALys ligase (AMP-forming) | H(+) + ATP + L-lysinium(1+) + MNXM95609 <=> diphosphate(3-) + AMP + L-lysyl-tRNA(Lys) | intracellular | 6.1.1.6 | Oter_2083 or MetaCyc_GHBR_2125_MONOMER | -
L-Leucine:tRNA(Leu) ligase (AMP-forming) | H(+) + diphosphate(3-) + AMP + Leu-tRNA(Leu) <=> L-leucine zwitterion + ATP + tRNA(Leu) | intracellular | 6.1.1.4 | Oter_3868 or MetaCyc_GHBR_3935_MONOMER | -
L-Threonine:tRNA(Thr) ligase (AMP-forming) | H(+) + diphosphate(3-) + AMP + L-threonyl-tRNA(Thr) <=> L-threonine zwitterion + ATP + tRNA(Thr) | intracellular | 6.1.1.3 | Oter_2483 or MetaCyc_GHBR_2534_MONOMER | -
L-Tryptophan -tRNA(Trp) ligase (AMP-forming) | H(+) + diphosphate(3-) + AMP + L-tryptophyl-tRNA(Trp) <=> ATP + tRNA(Trp) + L-tryptophan zwitterion | intracellular | 6.1.1.2 | Oter_2109 or MetaCyc_GHBR_2152_MONOMER | -
L-Tyrosine:tRNA(Tyr) ligase (AMP-forming) | H(+) + diphosphate(3-) + AMP + L-tyrosyl-tRNA(Tyr) <=> ATP + L-tyrosine zwitterion + tRNA(Tyr) | intracellular | 6.1.1.1 | Oter_2683 or MetaCyc_GHBR_2736_MONOMER | -
L-proline:tRNA(Pro) ligase (AMP-forming) | H(+) + diphosphate(3-) + AMP + L-prolyl-tRNA(Pro) <=> L-proline + ATP + tRNA(Pro) | intracellular | 6.1.1.15 | Oter_2795 or MetaCyc_GHBR_2850_MONOMER | -
L-Glutamate:tRNA(Gln) ligase (AMP-forming) | H(+) + ATP + tRNA(Gln) + L-glutamate <=> diphosphate(3-) + AMP + L-glutamyl-tRNA(Glu) | intracellular | 6.1.1.24 | MetaCyc_GHBR_2699_MONOMER | -